Phenylalanine metabolism in Slackia exigua ATCC 700122
Subsystem of AGORA 1.03 Slackia exigua ATCC 700122, a genome-scale metabolic model of Slackia exigua ATCC 700122. It holds 11 reactions and 15 genes.

reaction | equation | compartment | EC | gene rule | PMID
DDPA: 3-deoxy-D-arabino-heptulosonate 7-phosphate synthetase | D-Erythrose 4-phosphate + H2O + Phosphoenolpyruvate => 2-Dehydro-3-deoxy-D-arabino-heptonate 7-phosphate + phosphate | cytosol | 2.5.1.54 | unknown gene and g.2778.peg.416 and unknown gene | -
DHQS: 3-dehydroquinate synthase | 2-Dehydro-3-deoxy-D-arabino-heptonate 7-phosphate => 3-Dehydroquinate + phosphate | cytosol | 4.2.3.4 | g.2778.peg.729 | -
DHQTi: 3-dehydroquinate dehydratase, irreversible | 3-Dehydroquinate => 3-Dehydroshikimate + H2O | cytosol | 4.2.1.10 | g.2778.peg.149 | -
SHK3Dr: shikimate dehydrogenase | 3-Dehydroshikimate + H+ + NADPH <=> NADP+ + Shikimate | cytosol | 1.1.1.25, 1.1.1.282 | g.2778.peg.279 | -
SHKK: shikimate kinase | ATP + Shikimate => ADP + H+ + Shikimate 5-phosphate | cytosol | 2.7.1.71 | 649764.3.peg.122 or 649764.3.peg.643 | -
PSCVT: 3-phosphoshikimate 1-carboxyvinyltransferase | Phosphoenolpyruvate + Shikimate 5-phosphate <=> 5-O-(1-Carboxyvinyl)-3-phosphoshikimate + phosphate | cytosol | 2.5.1.19 | 649764.3.peg.23 | -
CHORS: chorismate synthase | 5-O-(1-Carboxyvinyl)-3-phosphoshikimate => chorismate + phosphate | cytosol | 4.2.3.5 | 649764.3.peg.120 or 649764.3.peg.644 | -
CHORM: chorismate mutase | chorismate => Prephenate | cytosol | 5.4.99.5 | 649764.3.peg.121 | -
LARGNAT: L-arogenate:2-oxoglutarate aminotransferase | L-Arogenate + Oxaloacetate <=> L-aspartate(1-) + Prephenate | cytosol | - | 649764.3.peg.1065 or 649764.3.peg.1487 or 649764.3.peg.426 or 649764.3.peg.525 or 649764.3.peg.836 | -
PPNDH: prephenate dehydratase | H+ + Prephenate => CO2 + H2O + keto-phenylpyruvate | cytosol | 4.2.1.51, 4.2.1.91 | 649764.3.peg.121 | -
PHETA1: Phenylalanine Transaminase | 2-Oxoglutarate + L-phenylalanine <=> L-glutamate(1-) + keto-phenylpyruvate | cytosol | 2.6.1.1, 2.6.1.5, 2.6.1.57 | 649764.3.peg.1487 | -